Naphthalene degradation - Haemophilus influenzae Hi375
KEGG pathway hih00626
Organism: Haemophilus influenzae Hi375 (Prokaryotes > Bacteria > other Gammaproteobacteria > Haemophilus)
Projected from a reference pathway through KEGG orthologs, so not all of it need apply to this organism.
Class: Metabolism > Xenobiotics biodegradation and metabolism

Reactions
  1-Hydroxymethylnaphthalene => 1-Naphthaldehyde. 1-Hydroxymethylnaphthalene + NAD+ <=> 1-Naphthaldehyde + NADH + H+ (R06917, EC 1.1.1.1). Catalysed by S-(hydroxymethyl)glutathione dehydrogenase / alcohol dehydrogenase: NF38_04505.
  (2-Naphthyl)methanol => 2-Naphthaldehyde. (2-Naphthyl)methanol + NAD+ <=> 2-Naphthaldehyde + NADH + H+ (R06927, EC 1.1.1.1). Catalysed by S-(hydroxymethyl)glutathione dehydrogenase / alcohol dehydrogenase: NF38_04505.
